Beta oxidation of di-unsaturated fatty acids (n-6) (mitochondrial) in Homo sapiens
Subsystem of blankName (saracardoso/Metabolic_Models), a genome-scale metabolic model of Homo sapiens. It holds 19 reactions and 16 genes.

- FAD + linoleoyl-CoA → FADH2 + trans,cis,cis-2,9,12-octadecatrienoyl-CoA in the mitochondria. MAR03275 (EC 1.3.8.7, 1.3.8.8, 1.3.8.9, 1.3.99.-), encoded by ACADVL or ACADL or ACADM or ACAD9. PMID 8973539, 10407780, 11356167.
- H2O + trans,cis,cis-2,9,12-octadecatrienoyl-CoA → (3S)-3-hydroxylinoleoyl-CoA in the mitochondria. MAR03277 (EC 4.2.1.17), encoded by HADHA and EHHADH and ECHS1. PMID 9920399, 10407780, 7923814, 9568246.
- (3S)-3-hydroxylinoleoyl-CoA + NAD+ → 3-oxolinoleoyl-CoA + H+ + NADH in the mitochondria. MAR03278 (EC 1.1.1.35, 1.1.1.211), encoded by HSD17B10 and HADHA and HADH. PMID 7846063.
- 3-oxolinoleoyl-CoA + CoA → acetyl-CoA + cis,cis-palmito-7,10-dienoyl-CoA in the mitochondria. MAR03279 (EC 2.3.1.16, 1.1.1.211), encoded by HADHA and HADHB and ACAA2. PMID 10407780, 9920399, 7923814, 9568246.
- cis,cis-palmito-7,10-dienoyl-CoA + FAD → FADH2 + trans,cis,cis-2,7,10-hexadecatrienoyl-CoA in the mitochondria. MAR03280 (EC 1.3.8.7, 1.3.8.8, 1.3.8.9, 1.3.99.-), encoded by ACADVL or ACADL or ACADM or ACAD9. PMID 8973539, 10407780, 11356167.
- H2O + trans,cis,cis-2,7,10-hexadecatrienoyl-CoA → (3S)-3-hydroxy-cis,cis-palmito-7,10-dienoyl-CoA in the mitochondria. MAR03281 (EC 4.2.1.17), encoded by HADHA and EHHADH and ECHS1. PMID 9920399, 9568246, 7923814, 10407780, 7775433, 10407780.
- (3S)-3-hydroxy-cis,cis-palmito-7,10-dienoyl-CoA + NAD+ → 3-oxo-cis,cis-7,10-hexadecadienoyl-CoA + H+ + NADH in the mitochondria. MAR03282 (EC 1.1.1.35, 1.1.1.211), encoded by HSD17B10 and HADHA and HADH. PMID 10407780, 7775433.
- 3-oxo-cis,cis-7,10-hexadecadienoyl-CoA + CoA → acetyl-CoA + cis,cis-myristo-5,8-dienoyl-CoA in the mitochondria. MAR03283 (EC 2.3.1.16, 1.1.1.211), encoded by HADHA and HADHB and ACAA2. PMID 10407780, 9568246, 7923814, 9920399, 7775433, 10407780.
- cis,cis-myristo-5,8-dienoyl-CoA + FAD → FADH2 + trans-2-cis,cis-5,8-tetradecatrienoyl-CoA in the mitochondria. MAR03284 (EC 1.3.8.7, 1.3.8.8, 1.3.8.9, 1.3.99.-), encoded by ACADVL or ACADL or ACADM or ACAD9. PMID 8973539, 10407780, 11356167. Closed in the default model.
- H2O + trans-2-cis,cis-5,8-tetradecatrienoyl-CoA → 3(S)-hydroxy-(5Z,8Z)-tetradecadienoyl-CoA in the mitochondria. MAR03285 (EC 4.2.1.17), encoded by HADHA and EHHADH and ECHS1.
- 3(S)-hydroxy-(5Z,8Z)-tetradecadienoyl-CoA + NAD+ → 3-oxo-cis,cis-5,8-tetradecadienoyl-CoA + H+ + NADH in the mitochondria. MAR03286 (EC 1.1.1.35, 1.1.1.211), encoded by HSD17B10 and HADHA and HADH.
- 3-oxo-cis,cis-5,8-tetradecadienoyl-CoA + CoA → acetyl-CoA + cis,cis-3,6-dodecadienoyl-CoA in the mitochondria. MAR03287 (EC 2.3.1.16, 1.1.1.211), encoded by HADHA and HADHB and ACAA2.
- cis,cis-3,6-dodecadienoyl-CoA → trans,cis-lauro-2,6-dienoyl-CoA in the mitochondria. MAR03288 (EC 5.3.3.8, 5.3.3.-), encoded by ECH1 or ECI1 or ECI2 or EHHADH. PMID 10407780.
- H2O + trans,cis-lauro-2,6-dienoyl-CoA → (3S)-3-hydroxydodec-cis-6-enoyl-CoA in the mitochondria. MAR03290 (EC 4.2.1.17), encoded by HADHA and EHHADH and ECHS1. PMID 9920399, 10407780, 7923814, 9568246.
- (3S)-3-hydroxydodec-cis-6-enoyl-CoA + NAD+ → 3-oxolaur-6-cis-enoyl-CoA + H+ + NADH in the mitochondria. MAR03292 (EC 1.1.1.35, 1.1.1.211), encoded by HSD17B10 and HADHA and HADH.
- 3-oxolaur-6-cis-enoyl-CoA + CoA → 4-cis-decenoyl-CoA + acetyl-CoA in the mitochondria. MAR03293 (EC 2.3.1.16, 1.1.1.211), encoded by HADHA and HADHB and ACAA2. PMID 7923814, 9920399, 10407780, 9568246.
- 4-cis-decenoyl-CoA + FAD → 2-trans-4-cis-decadienoyl-CoA + FADH2 in the mitochondria. MAR03294 (EC 1.3.8.7, 1.3.8.8, 1.3.8.9, 1.3.99.-), encoded by ACADVL or ACADL or ACADM or ACAD9. PMID 8973539, 10407780, 11356167. Closed in the default model.
- 2-trans-4-cis-decadienoyl-CoA + H+ + NADH → NAD+ + trans-3-decenoyl-CoA in the mitochondria. MAR03296 (EC 1.3.1.34), encoded by DECR1 or DECR2. PMID 7775433, 11356164. Closed in the default model.
- (2E)-decenoyl-CoA ⇌ trans-3-decenoyl-CoA in the mitochondria. MAR03298 (EC 5.3.3.8), encoded by ECI1 or ECI2. PMID 11356164, 7775433.